One subsystem of filtered-Reactions.tbl (DriesClose/Validation-PaRMMoSaHN), a genome-scale metabolic model of an organism or community that the file does not name: 3 reactions and 1 gene.

1. L-Glutamate:ammonia ligase (ADP-forming), EC 6.3.1.2
   ATP + L-Glutamate + NH3 -> Phosphate + H+ + ADP + L-Glutamine  (cytosol)
   Genes: MAHDIM_12495
   KEGG R00253; MetaNetX MNXR100024

2. glutamine synthetase, putative, EC 6.3.1.2
   ATP + NH3 + Undecaprenyl-diphospho-N-acetylmuramoyl-(N-acetylglucosamine)-L-alanyl-D-glutamyl-L-lysyl-D-alanyl-D-alanine -> Phosphate + H+ + ADP + Undecaprenyl-diphospho-N-acetylmuramoyl-(N-acetylglucosamine)-L-alanyl-D-glutaminyl-L-lysyl-D-alanyl-D-alanine  (cytosol)
   Genes: MAHDIM_12495

3. glutamine synthetase, putative, EC 6.3.1.2
   ATP + NH3 + Undecaprenyl-diphospho-N-acetylmuramoyl--N-acetylglucosamine-L-ala-D-glu-meso-2-6-diaminopimeloyl-D-ala-D-ala -> Phosphate + H+ + ADP + Undecaprenyl-diphospho-N-acetylmuramoyl-(N-acetylglucosamine)-L-alanyl-D-glutaminyl-meso-2,6-diaminopimeloyl-D-alanyl-D-alanine  (cytosol)
   Genes: MAHDIM_12495

Subsystem: L-glutamine biosynthesis I